Gluconeogenesis in Yarrowia lipolytica
Subsystem of v4.1.2 (Halion1/dFBA-Y.lipo), a genome-scale metabolic model of Yarrowia lipolytica. It holds 68 reactions and 49 genes.

reaction | equation | compartment | EC | gene rule | PMID
3-methyl-2-oxobutanoate decarboxylase | 3-methyl-2-oxobutanoate + H+ => carbon dioxide + isobutyraldehyde | cytoplasm | 4.1.1.-, 4.1.1.1, 4.1.1.43, 4.1.1.74 | YALI0D06930g or YALI0D10131g | 12902239
aldehyde dehydrogenase (isobutyl alcohol, NAD) | H+ + isobutyraldehyde + NADH => isobutanol + NAD | cytoplasm | 1.1.1.-, 1.1.1.1, 1.1.1.284 | YALI0A15147g or YALI0A16379g or YALI0D25630g or YALI0E07766g or YALI0E17787g or YALI0F09603g | 12702265
3-methyl-2-oxopentanoate decarboxylase | (S)-3-methyl-2-oxopentanoate + H+ => 2-methylbutanal + carbon dioxide | cytoplasm | 4.1.1.-, 4.1.1.1, 4.1.1.43, 4.1.1.74 | YALI0D06930g or YALI0D10131g | 12902239
aldehyde dehydrogenase (2-methylbutanol, NAD) | 2-methylbutanal + H+ + NADH => 2-methylbutanol + NAD | cytoplasm | 1.1.1.-, 1.1.1.1, 1.1.1.284 | YALI0A15147g or YALI0A16379g or YALI0D25630g or YALI0E07766g or YALI0E17787g or YALI0F09603g | 12702265
aldehyde dehydrogenase (2-methylbutanol, NADP) | 2-methylbutanal + H+ + NADPH => 2-methylbutanol + NADP(+) | cytoplasm | 1.1.1.-, 1.1.1.2 | YALI0A15906g or YALI0B07117g or YALI0B21780g or YALI0C09119g or YALI0C13508g or YALI0D04092g or YALI0E18348g or YALI0F06974g or YALI0F18590g | 12210903, 12423374
aldehyde dehydrogenase (acetaldehyde, NADP) | acetaldehyde + H2O + NADP(+) => acetate + 2 H+ + NADPH | cytoplasm | 1.2.1.4 | YALI0C03025g or YALI0D07942g or YALI0E00264g or YALI0F04444g | 15256563
acetyl-CoA synthetase | acetate + ATP + coenzyme A => acetyl-CoA + AMP + diphosphate | cytoplasm | 6.2.1.1 | YALI0F05962g | 8910545
aldehyde dehydrogenase (indole-3-acetaldehyde, NADP) | H2O + indol-3-ylacetaldehyde + NADP(+) => 2 H+ + indole-3-acetate + NADPH | cytoplasm | 1.2.1.4 | YALI0C03025g or YALI0D07942g or YALI0E00264g or YALI0F04444g | -
4-methyl-2-oxopentanoate decarboxylase | 4-methyl-2-oxopentanoate + H+ => 3-methylbutanal + carbon dioxide | cytoplasm | 4.1.1.- | YALI0D10131g | 12902239
aldehyde dehydrogenase (isoamyl alcohol, NAD) | 3-methylbutanal + H+ + NADH => isoamylol + NAD | cytoplasm | 1.1.1.-, 1.1.1.1, 1.1.1.284 | YALI0A15147g or YALI0A16379g or YALI0D25630g or YALI0E07766g or YALI0E17787g or YALI0F09603g | 12702265
acetyl-CoA synthetase nuclear | ATP + coenzyme A + acetate => acetyl-CoA + AMP + diphosphate | nucleus | 6.2.1.1 | YALI0F05962g | 16857587
mitochondrial alcohol dehydrogenase | acetaldehyde + H+ + NADH => ethanol + NAD | mitochondrion | 1.1.1.1 | YALI0A15147g or YALI0A16379g or YALI0D25630g or YALI0E07766g or YALI0E17787g | 12499363
aldehyde dehydrogenase (2-methylbutanol, NAD) | 2-methylbutanal + H+ + NADH => 2-methylbutanol + NAD | mitochondrion | 1.1.1.1 | YALI0A15147g or YALI0A16379g or YALI0D25630g or YALI0E07766g or YALI0E17787g | 12499363
aldehyde dehydrogenase (2-phenylethanol, NAD) | H+ + NADH + phenylacetaldehyde => 2-phenylethanol + NAD | cytoplasm | 1.1.1.-, 1.1.1.1, 1.1.1.284 | YALI0A15147g or YALI0A16379g or YALI0D25630g or YALI0E07766g or YALI0E17787g or YALI0F09603g | 12702265
aldehyde dehydrogenase (2-phenylethanol, NAD) | H+ + NADH + phenylacetaldehyde => 2-phenylethanol + NAD | mitochondrion | 1.1.1.1 | YALI0A15147g or YALI0A16379g or YALI0D25630g or YALI0E07766g or YALI0E17787g | 12499363
aldehyde dehydrogenase (3-aminopropanal, NAD) | H2O + NAD + 3-aminopropanal => beta-alanine + 2 H+ + NADH | cytoplasm | 1.2.1.3 | YALI0C03025g or YALI0D07942g or YALI0E00264g or YALI0F04444g | 12586697
aldehyde dehydrogenase (acetylaldehyde, NAD) | acetaldehyde + H2O + NAD => acetate + 2 H+ + NADH | mitochondrion | 1.2.1.5 | YALI0C03025g or YALI0D07942g or YALI0E00264g or YALI0F04444g | 15256563
acetyl-CoA synthetase | acetate + ATP + coenzyme A => acetyl-CoA + AMP + diphosphate | mitochondrion | 6.2.1.1 | YALI0F05962g | -
aldehyde dehydrogenase (acetylaldehyde, NADP) | acetaldehyde + H2O + NADP(+) => acetate + 2 H+ + NADPH | mitochondrion | 1.2.1.5 | YALI0C03025g or YALI0D07942g or YALI0E00264g or YALI0F04444g | 15256563
aldehyde dehydrogenase (indole-3-acetaldehyde, NAD) | H2O + indol-3-ylacetaldehyde + NAD => 2 H+ + indole-3-acetate + NADH | mitochondrion | 1.2.1.5 | YALI0C03025g or YALI0D07942g or YALI0E00264g or YALI0F04444g | -
aldehyde dehydrogenase (indole-3-acetaldehyde, NADP) | H2O + indol-3-ylacetaldehyde + NADP(+) => 2 H+ + indole-3-acetate + NADPH | mitochondrion | 1.2.1.5 | YALI0C03025g or YALI0D07942g or YALI0E00264g or YALI0F04444g | 9675847
aldehyde dehydrogenase (isoamyl alcohol, NAD) | 3-methylbutanal + H+ + NADH => isoamylol + NAD | mitochondrion | 1.1.1.1 | YALI0A15147g or YALI0A16379g or YALI0D25630g or YALI0E07766g or YALI0E17787g | 12499363
aldehyde dehydrogenase (isobutyl alcohol, NAD) | H+ + isobutyraldehyde + NADH => isobutanol + NAD | mitochondrion | 1.1.1.1 | YALI0A15147g or YALI0A16379g or YALI0D25630g or YALI0E07766g or YALI0E17787g | 12499363
aldehyde dehydrogenase (phenylacetaldehyde, NAD) | H2O + NAD + phenylacetaldehyde => 2 H+ + NADH + phenylacetic acid | cytoplasm | 1.2.1.3 | YALI0C03025g or YALI0D07942g or YALI0E00264g or YALI0F04444g | 8801420
aldehyde dehydrogenase (tryptophol, NAD) | H+ + indol-3-ylacetaldehyde + NADH => NAD + tryptophol | mitochondrion | 1.1.1.1 | YALI0A15147g or YALI0A16379g or YALI0D25630g or YALI0E07766g or YALI0E17787g | 12499363
Aminobutyraldehyde dehydrogenase | 4-aminobutanal + H2O + NAD => gamma-aminobutyrate + 2 H+ + NADH | mitochondrion | 1.2.1.5 | YALI0C03025g or YALI0D07942g or YALI0E00264g or YALI0F04444g | -
D-fructose 1-phosphate D-glyceraldehyde-3-phosphate-lyase | D-fructose 1-phosphate <=> D-glyceraldehyde + dihydroxyacetone phosphate | cytoplasm | 4.1.2.13 | YALI0E26004g | -
fructose-bisphosphate aldolase | D-fructose 1,6-bisphosphate <=> dihydroxyacetone phosphate + glyceraldehyde 3-phosphate | cytoplasm | 4.1.2.13 | YALI0E26004g | 8435847
sedoheptulose 1,7-bisphosphate D-glyceraldehyde-3-phosphate-lyase | sedoheptulose 1,7-bisphosphate <=> D-erythrose 4-phosphate + dihydroxyacetone phosphate | cytoplasm | 4.1.2.13 | YALI0E26004g | -
triose-phosphate isomerase | dihydroxyacetone phosphate <=> glyceraldehyde 3-phosphate | cytoplasm | 5.3.1.1 | YALI0F05214g | 6759603
glyceraldehyde-3-phosphate dehydrogenase | glyceraldehyde 3-phosphate + NAD + phosphate <=> 1,3-bisphospho-D-glycerate + H+ + NADH | cytoplasm | 1.2.1.12 | YALI0C06369g | 3905788
diphosphoglyceromutase | 1,3-bisphospho-D-glycerate <=> 2,3-bisphospho-D-glyceric acid + H+ | cytoplasm | 5.4.2.11 | YALI0B02728g | 6313356
phosphoglycerate kinase | 1,3-bisphospho-D-glycerate + ADP <=> 3-phosphoglycerate + ATP | cytoplasm | 2.7.2.3 | YALI0D12400g | 6347186
phosphoglycerate mutase | 3-phosphoglycerate <=> 2-phospho-D-glyceric acid | cytoplasm | 5.4.2.11 | YALI0B02728g | 3033435
enolase | 2-phospho-D-glyceric acid <=> H2O + phosphoenolpyruvate | cytoplasm | 4.2.1.11 | YALI0F16819g | 7520111
pyruvate kinase | ADP + H+ + phosphoenolpyruvate => ATP + pyruvate | cytoplasm | 2.7.1.40 | YALI0F09185g | 6185493
pyruvate decarboxylase | H+ + pyruvate => acetaldehyde + carbon dioxide | cytoplasm | 4.1.1.-, 4.1.1.1, 4.1.1.43, 4.1.1.74 | YALI0D06930g or YALI0D10131g | -
acetaldehyde condensation | 2 acetaldehyde => (R)-acetoin | cytoplasm | 4.1.1.-, 4.1.1.1, 4.1.1.43, 4.1.1.74 | YALI0D06930g or YALI0D10131g | 12902239
pyruvate decarboxylase (acetoin-forming) | acetaldehyde + H+ + pyruvate => (R)-acetoin + carbon dioxide | cytoplasm | 4.1.1.-, 4.1.1.1, 4.1.1.43, 4.1.1.74 | YALI0D06930g or YALI0D10131g | 12902239
alcohol dehydrogenase, (acetaldehyde to ethanol) | acetaldehyde + H+ + NADH => ethanol + NAD | cytoplasm | 1.1.1.1 | YALI0A15147g or YALI0A16379g or YALI0D25630g or YALI0E07766g or YALI0E17787g | 12499363
alcohol dehydrogenase (ethanol to acetaldehyde) | ethanol + NAD => acetaldehyde + H+ + NADH | cytoplasm | 1.1.1.1 | YALI0A15147g or YALI0A16379g or YALI0D25630g or YALI0E07766g or YALI0E17787g | 12702265
acetaldehyde dehydrogenase | acetaldehyde + H2O + NAD => acetate + H+ + NADH | cytoplasm | 1.2.1.3 | YALI0C03025g or YALI0D07942g or YALI0E00264g or YALI0F04444g | -
formaldehyde dehydrogenase | formaldehyde + glutathione + NAD => H+ + NADH + S-formylglutathione | cytoplasm | 1.1.1.-, 1.1.1.1, 1.1.1.284 | YALI0F09603g | -
glycine cleavage system | L-glycine + NAD + THF => 5,10-methylenetetrahydrofolate + ammonium + carbon dioxide + NADH | mitochondrion | 1.4.4.2, 1.8.1.4, 2.1.2.10 | YALI0E00242g and YALI0F02849g and YALI0D20768g and YALI0A09856g | -
hexokinase (D-fructose:ATP) | ATP + D-fructose => ADP + D-fructose 6-phosphate + H+ | cytoplasm | 2.7.1.1 | YALI0B22308g | -
glucose-6-phosphate isomerase | D-glucose 6-phosphate <=> D-fructose 6-phosphate | cytoplasm | 5.3.1.9 | YALI0F07711g | 8435847
phosphofructokinase | ATP + D-fructose 6-phosphate => ADP + D-fructose 1,6-bisphosphate + H+ | cytoplasm | 2.7.1.11 | YALI0D16357g and YALI0D16357g | 3007939
fructose-bisphosphatase | D-fructose 1,6-bisphosphate + H2O => D-fructose 6-phosphate + phosphate | cytoplasm | 3.1.3.11 | YALI0A15972g | -
hexokinase (D-glucose:ATP) | ATP + D-glucose => ADP + D-glucose 6-phosphate + H+ | cytoplasm | 2.7.1.1, 2.7.1.2 | YALI0B22308g or YALI0E15488g | 6394965
phosphoglucomutase | D-glucose 6-phosphate <=> D-glucose 1-phosphate | cytoplasm | 5.4.2.2 | YALI0E02090g | 18042468, 8119301
hexokinase (D-mannose:ATP) | ATP + D-mannose => ADP + D-mannose 6-phosphate + H+ | cytoplasm | 2.7.1.1 | YALI0B22308g | -
indole-3-pyruvate decarboxylase | H+ + indole-3-pyruvate => carbon dioxide + indol-3-ylacetaldehyde | cytoplasm | 4.1.1.-, 4.1.1.1, 4.1.1.43, 4.1.1.74 | YALI0D06930g or YALI0D10131g | 12902239
aldehyde dehydrogenase (tryptophol, NAD) | H+ + indol-3-ylacetaldehyde + NADH => NAD + tryptophol | cytoplasm | 1.1.1.-, 1.1.1.1, 1.1.1.284 | YALI0A15147g or YALI0A16379g or YALI0D25630g or YALI0E07766g or YALI0E17787g or YALI0F09603g | 12702265
phosphoenolpyruvate carboxykinase | ATP + oxaloacetate => ADP + carbon dioxide + phosphoenolpyruvate | cytoplasm | 4.1.1.49 | YALI0C16995g | -
phosphopentomutase | alpha-D-ribose 1-phosphate <=> ribose-5-phosphate | cytoplasm | 5.4.2.2, 5.4.2.7 | YALI0E02090g or YALI0E02244g | -
pyruvate dehydrogenase | coenzyme A + NAD + pyruvate => acetyl-CoA + carbon dioxide + NADH | mitochondrion | 1.2.4.1, 1.8.1.4, 2.3.1.12 | YALI0E27005g and YALI0F20702g and YALI0D20768g and YALI0B09845g and YALI0D23683g | 8433986
tetrahydrofolate aminomethyltransferase | 5,10-methenyl-THF + H2O => 5-formyltetrahydrofolic acid + H+ | mitochondrion | 1.4.4.2, 1.8.1.4, 2.1.2.10 | YALI0E00242g and YALI0F02849g and YALI0D20768g and YALI0A09856g | -
UDPglucose 4-epimerase | UDP-D-glucose <=> UDP-D-galactose | cytoplasm | 5.1.3.2, 5.1.3.3 | YALI0E26829g | -
glycine-cleavage complex (lipoamide) | H+ + L-glycine + lipoamide => carbon dioxide + S(8)-aminomethyldihydrolipoamide | mitochondrion | 1.4.4.2, 1.8.1.4, 2.1.2.10 | YALI0E00242g and YALI0F02849g and YALI0D20768g and YALI0A09856g | -
glycine-cleavage system (lipoamide) | S(8)-aminomethyldihydrolipoamide + THF => 5,10-methylenetetrahydrofolate + ammonium + dihydrolipoamide | mitochondrion | 1.4.4.2, 1.8.1.4, 2.1.2.10 | YALI0E00242g and YALI0F02849g and YALI0D20768g and YALI0A09856g | -
glycine-cleavage complex (lipoamide) | dihydrolipoamide + NAD => H+ + lipoamide + NADH | mitochondrion | 1.2.4.2, 1.4.4.2, 1.8.1.4, 2.1.2.10, 2.3.1.61 | YALI0E00242g and YALI0F02849g and YALI0D20768g and YALI0A09856g | -
oxoglutarate dehydrogenase (lipoamide) | 2-oxoglutarate + H+ + lipoamide => carbon dioxide + S(8)-succinyldihydrolipoamide | mitochondrion | 1.2.4.2, 1.8.1.4, 2.3.1.61 | YALI0E16929g and YALI0D20768g and YALI0E33517g | 10224250
oxoglutarate dehydrogenase (dihydrolipoamide S-succinyltransferase) | coenzyme A + S(8)-succinyldihydrolipoamide => dihydrolipoamide + succinyl-CoA | mitochondrion | 1.2.4.2, 1.8.1.4, 2.3.1.61 | YALI0E16929g and YALI0D20768g and YALI0E33517g | 2178788
glycine-cleavage complex (lipoylprotein) | H+ + L-glycine + lipoylprotein => carbon dioxide + S(8)-aminomethyldihydrolipoylprotein | mitochondrion | 1.4.4.2, 1.8.1.4, 2.1.2.10 | YALI0E00242g and YALI0F02849g and YALI0D20768g and YALI0A09856g | -
glycine-cleavage complex (lipoylprotein) | S(8)-aminomethyldihydrolipoylprotein + THF => 5,10-methylenetetrahydrofolate + ammonium + dihydrolipoylprotein | mitochondrion | 1.4.4.2, 1.8.1.4, 2.1.2.10 | YALI0E00242g and YALI0F02849g and YALI0D20768g and YALI0A09856g | -
glycine-cleavage complex (lipoylprotein) | dihydrolipoylprotein + NAD => H+ + lipoylprotein + NADH | mitochondrion | 1.4.4.2, 1.8.1.4, 2.1.2.10 | YALI0E00242g and YALI0F02849g and YALI0D20768g and YALI0A09856g | -
phosphofructokinase (s7p) | ATP + sedoheptulose 7-phosphate => ADP + H+ + sedoheptulose 1,7-bisphosphate | cytoplasm | 2.7.1.11 | YALI0D16357g and YALI0D16357g | -
sedoheptulose bisphosphatase | sedoheptulose 1,7-bisphosphate => phosphate + sedoheptulose 7-phosphate | cytoplasm | 3.1.3.37 | YALI0D09229g | 21663798, 22672422